seed:De Novo Purine Biosynthesis/AIR to IMP in Pseudomonas putida KT2440
Subsystem of Pseudomonas putida KT2440 merged with RP_model_1_4 (brsynth/rptools), a genome-scale metabolic model of Pseudomonas putida KT2440. It holds 4 reactions and 4 genes.

- IMP + H2O ⇌ 5-formamido-1-(5-phospho-D-ribosyl)imidazole-4-carboxamide(2-) in the cytoplasm. R26F0C5C0 (EC 2.1.2.3, 3.5.4.10), encoded by PUR9_PSEPK.
- H2O + L-glutamine + 5-phospho-alpha-D-ribose 1-diphosphate → diphosphate + L-glutamate + 5-phospho-beta-D-ribosylaminium(1-) in the cytoplasm. RC63EFB16 (EC 2.4.2.14), encoded by Q88LD5_PSEPK.
- glycine + ATP + 5-phospho-beta-D-ribosylaminium(1-) → H(+) + N(1)-(5-phospho-D-ribosyl)glycinamide(1-) + ADP + phosphate in the cytoplasm. RB87F9B6 (EC 6.3.4.13), encoded by PUR2_PSEPK.
- ATP + formate + N(1)-(5-phospho-D-ribosyl)glycinamide(1-) → H(+) + N(2)-formyl-N(1)-(5-phospho-D-ribosyl)glycinamide(2-) + ADP + phosphate in the cytoplasm. R8C94D057 (EC 2.1.2.-), encoded by PURT_PSEPK.

Genes: PUR9_PSEPK, PURT_PSEPK, PUR2_PSEPK, Q88LD5_PSEPK